Lipopolysaccharide biosynthesis in Helicobacter pylori J166
Subsystem of 102611.3 (emmamglass/PATHGENN), a genome-scale metabolic model of Helicobacter pylori J166. It holds 19 reactions and 18 genes.
The model file names no subsystems; reactions are grouped by the subsystem or pathway that their identifiers have in BiGG, VMH, KEGG or MetaCyc, so a group may be only a fragment of its pathway.
The model names genes by KEGG entries, such as hpl:HPB8_1066. These are probably homologs, not this organism's own genes.

- Sedoheptulose7-phosphate <-> D-Glycero-D-manno-heptose7-phosphate in the cytosol. sedoheptulose 7-phosphate isomerase (EC 5.3.1.28), encoded by hpl:HPB8_1066.
- ATP + D-Glycero-D-manno-heptose7-phosphate <-> D-Glycero-D-manno-heptose1-7-bisphosphate + ADP + H+ in the cytosol. D-glycero-D-manno-heptose 7-phosphate kinase (EC 2.7.1.167), encoded by hpl:HPB8_1067.
- H2O + D-Glycero-D-manno-heptose1-7-bisphosphate <-> Phosphate + D-Glycero-D-manno-heptose1-phosphate in the cytosol. D-Glycero-Beta-D-Manno-Heptose 1,7-Bisphosphate 7-Phosphohydrolase (EC 3.1.3.82), encoded by hph:HPLT_04355.
- D-Glycero-D-manno-heptose1-phosphate + ATP -> ADP-D-glycero-D-manno-heptose + PPi in the cytosol. D-glycero-D-manno-hepose 1-phosphate adenyltransferase (EC 2.7.7.70), encoded by hpl:HPB8_1067.
- ADP-D-glycero-D-manno-heptose <-> ADP-L-glycero-D-manno-heptose in the cytosol. ADP-D-glycero-D-manno-heptose 6-epimerase (EC 5.1.3.20), encoded by hpl:HPB8_1068.
- Sedoheptulose7-phosphate <-> (5R)-5-[(1R)-1-hydroxy-2-(phosphonatooxy)ethyl]-alpha-D-lyxopyranose in the cytosol. D-glycero-alpha-D-manno-heptose 7-phosphate aldose-ketose-isomerase (EC 5.3.1.28), encoded by hpl:HPB8_1066.
- H2O + UDP-2,3-bis(3-hydroxytetradecanoyl)glucosamine -> UMP + Lipid X + 2 H+ in the cytosol. Udp-2,3-Diacylglucosamine Pyrophosphatase (EC 3.6.1.54), encoded by hpl:HPB8_445.
- UDP-2,3-bis(3-hydroxytetradecanoyl)glucosamine + Lipid X <-> Lipid A disaccharide + UDP in the cytosol. Udp-2,3-Bis(3-Hydroxytetradecanoyl)Glucosamine:2,3-Bis-(3-Hydroxytetradecanoyl)-Alpha-D-Glucosaminyl-1-Phosphate 2,3-Bis(3-Hydroxytetradecanoyl)-Glucosaminyltransferase (EC 2.4.1.182), encoded by hpl:HPB8_1076 or bacc:BRDCF_p905.
- ATP + Lipid A disaccharide <-> ADP + H+ + Lipid IV(A) in the cytosol. Lipid-A 4'-Kinase (EC 2.7.1.130), encoded by hpyo:HPOK113_0336.
- Lipid IV(A) + CMP-KDO <-> KDO-lipid IV(A) + CMP + H+ in the cytosol. Cmp-3-Deoxy-D-Manno-Oct-2-Ulosonate:Lipid Iva 3-Deoxy-D-Manno-Oct-2-Ulosonate Transferase (EC 2.4.99.12), encoded by aace:A0U92_05830 or hor:Hore_18890 or hph:HPLT_04875.
- CMP-KDO + KDO-lipid IV(A) <-> kdo2-lipid iva + CMP + H+ in the cytosol. Cmp-3-Deoxy-D-Manno-Oct-2-Ulosonate:(Kdo)-Lipid Iva 3-Deoxy-D-Manno-Oct-2-Ulosonate Transferase (EC 2.4.99.13), encoded by aace:A0U92_05830 or hor:Hore_18890 or hph:HPLT_04875.
- kdo2-lipid iva + Dodecanoyl-ACP <-> Lauroyl-KDO2-lipid IV(A) + ACP in the cytosol. LAUROYLACYLTRAN-RXN (EC 2.3.1.-, 2.3.1.241), encoded by hpl:HPB8_1282.
- UDP-2,3-bis(3-hydroxytetradecanoyl)glucosamine + ACP <-> UDP-3-O-(beta-hydroxymyristoyl)-D-glucosamine + HMA in the cytosol. (3R)-3-Hydroxymyristoyl-[Acyl-Carrier Protein]:Udp-3-O-[(3R)-3-Hydroxymyristoyl]-Alpha-D-Glucosamine N-Acetyltransferase (EC 2.3.1.191), encoded by hpn:HPIN_06160.
- UDP-3-O-(beta-hydroxymyristoyl)-N-acetylglucosamine + H2O <-> Acetate + UDP-3-O-(beta-hydroxymyristoyl)-D-glucosamine in the cytosol. LpxC deacetylase (EC 3.5.1.108), encoded by hpyi:K750_03545.
- UDP-N-acetylglucosamine + H+ + HMA <-> UDP-3-O-(beta-hydroxymyristoyl)-N-acetylglucosamine + ACP in the cytosol. (R)-3-Hydroxytetradecanoly-[Acyl-Carrier-Protein]:Udp-N-Acetyl-Glucosamine 3-O-(3-Hydroxytetradecanoyl)Transferase (EC 2.3.1.129), encoded by hpl:HPB8_1543.
- (5R)-5-[(1R)-1-hydroxy-2-(phosphonatooxy)ethyl]-1-O-phosphonato-alpha-D-lyxopyranose + H2O <-> 1-O-phosphonato-D-glycero-alpha-D-manno-heptopyranose + Phosphate in the cytosol. D-Glycero-Alpha-D-Manno-Heptose 1,7-Bisphosphate 7-Phosphohydrolase (EC 3.1.3.83), encoded by hph:HPLT_04355.
- H2O + Phosphoenolpyruvate + D-Arabinose5-phosphate -> Phosphate + 3-Deoxy-D-manno-octulosonate8-phosphate in the cytosol. 2-Dehydro-3-deoxy-D-octonate-8-phosphate (EC 2.5.1.55, 4.1.2.16), encoded by hpyi:K750_00160.
- 3-Deoxy-D-manno-octulosonate8-phosphate + H2O -> KDO + Phosphate in the cytosol. 3-Deoxy-Manno-Octulosonate-8-Phosphatase (EC 3.1.3.45), encoded by hpl:HPB8_1647.
- CTP + KDO -> CMP-KDO + PPi + H+ in the cytosol. CTP:3-deoxy-D-manno-octulosonate cytidylyltransferase (EC 2.7.7.38), encoded by heg:HPGAM_01310.

Genes: hpl:HPB8_1066, hpn:HPIN_06160, hpl:HPB8_1067, hpl:HPB8_1647, hpl:HPB8_445, hpl:HPB8_1076, bacc:BRDCF_p905, hpyi:K750_03545, aace:A0U92_05830, hor:Hore_18890, hph:HPLT_04875, hpyo:HPOK113_0336, hph:HPLT_04355, hpl:HPB8_1543, hpl:HPB8_1282, hpyi:K750_00160, heg:HPGAM_01310, hpl:HPB8_1068